AGORA2 Streptococcus mitis bv 2 str SK95: Glycine, serine, alanine, and threonine metabolism
Organism: Streptococcus mitis bv 2 str SK95
11 reactions and 18 genes.

1. aspartate kinase, irreversible
   L-aspartate + ATP => 4-Phospho-L-aspartate + ADP  (cytosol)
   Genes: HMPREF9965_RS04830

2. aspartate-semialdehyde dehydrogenase, EC 1.2.1.11
   L-Aspartate 4-semialdehyde + NADP+ + phosphate <=> 4-Phospho-L-aspartate + H+ + NADPH  (cytosol)
   Genes: (WP_000542495.1 or HMPREF9965_RS08230) or (WP_000542495.1 or HMPREF9965_RS08230)
   MetaNetX MNXR832

3. choline dehydrogenase, EC 1.1.1.-, 1.1.1.1
   Choline + NAD+ => betaine aldehyde + H+ + NADH  (cytosol)
   Genes: HMPREF9965_RS12035 or HMPREF9965_RS11780
   Rhea 33054; KEGG R08557; MetaNetX MNXR96697

4. glycine cleavage complex, EC 2.1.2.10
   S-Aminomethyldihydrolipoylprotein + 5,6,7,8-Tetrahydrofolate => Dihydrolipolprotein + 5,10-Methylenetetrahydrofolate + Ammonium  (cytosol)
   Genes: HMPREF9965_RS10390 or WP_000717493.1
   MetaNetX MNXR82977

5. Glycine Hydroxymethyltransferase, Reversible, EC 2.1.2.1
   L-serine + 5,6,7,8-Tetrahydrofolate <=> Glycine + H2O + 5,10-Methylenetetrahydrofolate  (cytosol)
   Genes: WP_000575511.1 or HMPREF9965_RS08185
   Rhea 15484; KEGG R00945; MetaNetX MNXR100142

6. homoserine dehydrogenase (NADH), EC 1.1.1.3
   L-homoserine + NAD+ <=> L-Aspartate 4-semialdehyde + H+ + NADH  (cytosol)
   Genes: (HMPREF9965_RS05655 or WP_000216371.1) or (HMPREF9965_RS05655 or WP_000216371.1)
   MetaNetX MNXR3044

7. homoserine dehydrogenase (NADPH), EC 1.1.1.3
   L-homoserine + NADP+ <=> L-Aspartate 4-semialdehyde + H+ + NADPH  (cytosol)
   Genes: (HMPREF9965_RS05655 or WP_000216371.1) or (HMPREF9965_RS05655 or WP_000216371.1)
   MetaNetX MNXR3045

8. homoserine kinase, EC 2.7.1.39
   ATP + L-homoserine => ADP + H+ + O-phosphonato-L-homoserine(2-)  (cytosol)
   Genes: WP_000692408.1 or HMPREF9965_RS05650
   Rhea 13988; KEGG R01771; MetaNetX MNXR100737

9. Threonine Synthase, EC 4.2.3.1
   H2O + O-phosphonato-L-homoserine(2-) => phosphate + L-threonine  (cytosol)
   Genes: HMPREF9965_RS11485 or WP_000177126.1
   KEGG R01466; MetaNetX MNXR104846

10. L-Threonine Deaminase, EC 4.3.1.19
   L-threonine => 2-Oxobutanoate + Ammonium  (cytosol)
   Genes: HMPREF9965_RS11280 or WP_000947307.1
   KEGG R00996; MetaNetX MNXR104714

11. Phosphoserine Phosphatase (L-Serine), EC 3.1.3.3
   H2O + O-Phospho-L-serine => phosphate + L-serine  (cytosol)
   Genes: HMPREF9965_RS09115
   Rhea 21211; KEGG R00582; MetaNetX MNXR103260

Genes: WP_000542495.1, HMPREF9965_RS08230, HMPREF9965_RS04830, HMPREF9965_RS12035, HMPREF9965_RS11780, HMPREF9965_RS10390, WP_000717493.1, WP_000575511.1, HMPREF9965_RS08185, HMPREF9965_RS05655, WP_000216371.1, WP_000692408.1, HMPREF9965_RS05650, HMPREF9965_RS09115, HMPREF9965_RS11280, WP_000947307.1, HMPREF9965_RS11485, WP_000177126.1